blankName (saracardoso/Metabolic_Models): Transport reactions (part 22 of 22)
Organism: Homo sapiens
4034 reactions and 586 genes.

3922. Transport of Sphingomyelin (D18:1/20:0) (MAR11638)
   Sm (D18:1/20:0), Sphingomyelin [cytosol] -> Sm (D18:1/20:0), Sphingomyelin [extracellular] Closed in the default model.

3923. Transport of Sphingomyelin (D18:1/20:0), Vescicular (MAR11713)
   Sm (D18:1/20:0), Sphingomyelin [extracellular] -> Sm (D18:1/20:0), Sphingomyelin [cytosol]
   Evidence: PMID 11581500, 10856719 Closed in the default model.

3924. Transport of Sphingomyelin (D18:1/20:0), Active (MAR11712), EC 3.6.3.44
   ATP [cytosol] + H2O [cytosol] + Sm (D18:1/20:0), Sphingomyelin [cytosol] -> ADP [cytosol] + H+ [cytosol] + Pi [cytosol] + Sm (D18:1/20:0), Sphingomyelin [extracellular]
   Genes: ABCB1 or ABCC1 Closed in the default model.

3925. Transport of Sphingomyelin (D18:1/20:1) (MAR11639)
   Sm (D18:1/20:1), Sphingomyelin [cytosol] -> Sm (D18:1/20:1), Sphingomyelin [extracellular] Closed in the default model.

3926. Transport of Sphingomyelin (D18:1/20:1), Vescicular (MAR11715)
   Sm (D18:1/20:1), Sphingomyelin [extracellular] -> Sm (D18:1/20:1), Sphingomyelin [cytosol]
   Evidence: PMID 11581500, 10856719 Closed in the default model.

3927. Transport of Sphingomyelin (D18:1/20:1), Active (MAR11714), EC 3.6.3.44
   ATP [cytosol] + H2O [cytosol] + Sm (D18:1/20:1), Sphingomyelin [cytosol] -> ADP [cytosol] + H+ [cytosol] + Pi [cytosol] + Sm (D18:1/20:1), Sphingomyelin [extracellular]
   Genes: ABCB1 or ABCC1 Closed in the default model.

3928. Transport of Sphingomyelin (D18:1/21:0) (MAR11640)
   Sm (D18:1/21:0), Sphingomyelin [cytosol] -> Sm (D18:1/21:0), Sphingomyelin [extracellular] Closed in the default model.

3929. Transport of Sphingomyelin (D18:1/21:0), Vescicular (MAR11717)
   Sm (D18:1/21:0), Sphingomyelin [extracellular] -> Sm (D18:1/21:0), Sphingomyelin [cytosol]
   Evidence: PMID 11581500, 10856719 Closed in the default model.

3930. Transport of Sphingomyelin (D18:1/21:0), Active (MAR11716), EC 3.6.3.44
   ATP [cytosol] + H2O [cytosol] + Sm (D18:1/21:0), Sphingomyelin [cytosol] -> ADP [cytosol] + H+ [cytosol] + Pi [cytosol] + Sm (D18:1/21:0), Sphingomyelin [extracellular]
   Genes: ABCB1 or ABCC1 Closed in the default model.

3931. Transport of Sphingomyelin (D18:1/22:0) (MAR11641)
   Sm (D18:1/22:0), Sphingomyelin [cytosol] -> Sm (D18:1/22:0), Sphingomyelin [extracellular] Closed in the default model.

3932. Transport of Sphingomyelin (D18:1/22:0), Vescicular Transport (MAR11719)
   Sm (D18:1/22:0), Sphingomyelin [extracellular] -> Sm (D18:1/22:0), Sphingomyelin [cytosol]
   Evidence: PMID 11581500, 10856719 Closed in the default model.

3933. Transport of Sphingomyelin (D18:1/22:0), Active Transport (MAR11718), EC 3.6.3.44
   ATP [cytosol] + H2O [cytosol] + Sm (D18:1/22:0), Sphingomyelin [cytosol] -> ADP [cytosol] + H+ [cytosol] + Pi [cytosol] + Sm (D18:1/22:0), Sphingomyelin [extracellular]
   Genes: ABCB1 or ABCC1 Closed in the default model.

3934. Transport of Sphingomyelin (D18:1/22:1) (MAR11642), EC 2.3.1.13
   Sm (D18:1/22:1), Sphingomyelin [cytosol] -> Sm (D18:1/22:1), Sphingomyelin [extracellular] Closed in the default model.

3935. Transport of Sphingomyelin (D18:1/22:1), Vescicular (MAR11721)
   Sm (D18:1/22:1), Sphingomyelin [extracellular] -> Sm (D18:1/22:1), Sphingomyelin [cytosol]
   Evidence: PMID 11581500, 10856719 Closed in the default model.

3936. Transport of Sphingomyelin (D18:1/22:1), Active (MAR11720), EC 3.6.3.44
   ATP [cytosol] + H2O [cytosol] + Sm (D18:1/22:1), Sphingomyelin [cytosol] -> ADP [cytosol] + H+ [cytosol] + Pi [cytosol] + Sm (D18:1/22:1), Sphingomyelin [extracellular]
   Genes: ABCB1 or ABCC1 Closed in the default model.

3937. Transport of Sphingomyelin (D18:1/23:0) (MAR11643)
   Sm (D18:1/23:0), Sphingomyelin [cytosol] -> Sm (D18:1/23:0), Sphingomyelin [extracellular] Closed in the default model.

3938. Transport of Sphingomyelin (D18:1/23:0), Vescicular (MAR11723)
   Sm (D18:1/23:0), Sphingomyelin [extracellular] -> Sm (D18:1/23:0), Sphingomyelin [cytosol]
   Evidence: PMID 11581500, 10856719 Closed in the default model.

3939. Transport of Sphingomyelin (D18:1/23:0), Active (MAR11722), EC 3.6.3.44
   ATP [cytosol] + H2O [cytosol] + Sm (D18:1/23:0), Sphingomyelin [cytosol] -> ADP [cytosol] + H+ [cytosol] + Pi [cytosol] + Sm (D18:1/23:0), Sphingomyelin [extracellular]
   Genes: ABCB1 or ABCC1 Closed in the default model.

3940. Transport of Sphingomyelin (D18:0/24:0) (MAR11644)
   Sm (D18:0/24:0), Sphingomyelin [cytosol] -> Sm (D18:0/24:0), Sphingomyelin [extracellular] Closed in the default model.

3941. Transport of Sphingomyelin (D18:0/24:0), Vescicular Transport (MAR11725)
   Sm (D18:0/24:0), Sphingomyelin [extracellular] -> Sm (D18:0/24:0), Sphingomyelin [cytosol]
   Evidence: PMID 11581500, 10856719 Closed in the default model.

3942. Transport of Sphingomyelin (D18:0/24:0), Active Transport (MAR11724), EC 3.6.3.44
   ATP [cytosol] + H2O [cytosol] + Sm (D18:0/24:0), Sphingomyelin [cytosol] -> ADP [cytosol] + H+ [cytosol] + Pi [cytosol] + Sm (D18:0/24:0), Sphingomyelin [extracellular]
   Genes: ABCB1 or ABCC1 Closed in the default model.

3943. Transport of Sphingomyelin (D18:0/25:0) (MAR11645)
   Sm (D18:0/25:0), Sphingomyelin [cytosol] -> Sm (D18:0/25:0), Sphingomyelin [extracellular] Closed in the default model.

3944. Transport of Sphingomyelin (D18:0/25:0), Vescicular Transport (MAR11727)
   Sm (D18:0/25:0), Sphingomyelin [extracellular] -> Sm (D18:0/25:0), Sphingomyelin [cytosol]
   Evidence: PMID 11581500, 10856719 Closed in the default model.

3945. Transport of Sphingomyelin (D18:0/25:0), Active Transport (MAR11726), EC 3.6.3.44
   ATP [cytosol] + H2O [cytosol] + Sm (D18:0/25:0), Sphingomyelin [cytosol] -> ADP [cytosol] + H+ [cytosol] + Pi [cytosol] + Sm (D18:0/25:0), Sphingomyelin [extracellular]
   Genes: ABCB1 or ABCC1 Closed in the default model.

3946. Transport of 2-Hydroxy-Isocaproate, Extracellular, Uptake (MAR11728), EC 3.6.3.44
   2-Hydroxy-Isocaproate [extracellular] -> 2-Hydroxy-Isocaproate [cytosol] Closed in the default model.

3947. Transport of 2-Hydroxy-Isocaproate, Extracellular, Secretion (MAR11729)
   2-Hydroxy-Isocaproate [cytosol] -> 2-Hydroxy-Isocaproate [extracellular] Closed in the default model.

3948. Facilitated Diffusion via Aquaporin into Extracellular Space (MAR11775), EC 3.6.3.44
   methylamine [cytosol] -> methylamine [extracellular]
   Genes: AQP8
   Evidence: PMID 15948717 Closed in the default model.

3949. Transport via Proton Antiport (Ammonium Transporter Rh Type C Or Type B) into Extracellular Space (MAR11803)
   H+ [cytosol] + methylamine [extracellular] <-> H+ [extracellular] + methylamine [cytosol]
   Genes: RHBG or RHCG

3950. Uptake via Octn2 Transporter into Extracellular Space (MAR11808)
   Na+ [extracellular] + hexadecenoylcarnitine(9) [extracellular] -> hexadecenoylcarnitine(9) [cytosol] + Na+ [cytosol]
   Genes: SLC1A5 or SLC22A5
   Evidence: PMID 9685390, 11306651 Closed in the default model.

3951. Passive Diffusion into Extracellular Space (MAR11948)
   hexadecenoylcarnitine(9) [cytosol] <-> hexadecenoylcarnitine(9) [extracellular]
   Evidence: PMID 26037250

3952. Transport As Vitamin D (MAR11815)
   calcitriol [extracellular] -> calcitriol [cytosol]
   Genes: NPC1L1 or SCARB1 or CD36

3953. Assumed Passive Diffusion into Extracellular Space (MAR11964)
   calcitriol [cytosol] -> calcitriol [extracellular] Closed in the default model.

3954. Transport of Apo B, Extracellular (MAR11986)
   apoB100 [cytosol] -> apoB100 [extracellular] Closed in the default model.

3955. Transport of Apo B, Extracellular (MAR11988)
   apoB100 [extracellular] -> apoB100 [cytosol] Closed in the default model.

3956. Transport of Apo C1, Extracellular (MAR11989)
   apoC1 [cytosol] -> apoC1 [extracellular] Closed in the default model.

3957. Transport of Apo C1, Extracellular (MAR11991)
   apoC1 [extracellular] -> apoC1 [cytosol] Closed in the default model.

3958. Transport of Apo C2, Extracellular (MAR11992)
   apoC2 [cytosol] -> apoC2 [extracellular] Closed in the default model.

3959. Transport of Apo C2, Extracellular (MAR11994)
   apoC2 [extracellular] -> apoC2 [cytosol] Closed in the default model.

3960. Transport of Apo C3, Extracellular (MAR11995)
   apoC3 [cytosol] -> apoC3 [extracellular] Closed in the default model.

3961. Transport of Apo C3, Extracellular (MAR11997)
   apoC3 [extracellular] -> apoC3 [cytosol] Closed in the default model.

3962. Transport of Apo E, Extracellular (MAR11998)
   apoE [cytosol] -> apoE [extracellular] Closed in the default model.

3963. Transport of Apo E, Extracellular (MAR12000)
   apoE [extracellular] -> apoE [cytosol] Closed in the default model.

3964. 12-Dehydrocholic acid ABC bile acid transporter (MAR12142)
   ATP [cytosol] + H2O [cytosol] + 12-Dehydrocholic acid; 12-Oxodeoxycholic acid; 12oxo-3alpha,7alpha-Dihydroxy-5beta-cholan-24-oic acid [cytosol] -> ADP [cytosol] + H+ [cytosol] + Pi [cytosol] + 12-Dehydrocholic acid; 12-Oxodeoxycholic acid; 12oxo-3alpha,7alpha-Dihydroxy-5beta-cholan-24-oic acid [extracellular]
   Genes: ABCC2 or ABCB11 or ABCC3 or ABCC4
   Evidence: PMID 25210150, 26579438, 23506869 Closed in the default model.

3965. 12-Dehydrocholic acid transport via bicarbonate countertransport (MAR12143)
   HCO3- [cytosol] + 12-Dehydrocholic acid; 12-Oxodeoxycholic acid; 12oxo-3alpha,7alpha-Dihydroxy-5beta-cholan-24-oic acid [extracellular] -> HCO3- [extracellular] + 12-Dehydrocholic acid; 12-Oxodeoxycholic acid; 12oxo-3alpha,7alpha-Dihydroxy-5beta-cholan-24-oic acid [cytosol]
   Genes: SLCO1B3 or SLCO1B1 or SLC51A or SLC51B
   Evidence: PMID 25210150, 26579438 Closed in the default model.

3966. 12-Dehydrocholic acid transport via sodium cotransport (MAR12144)
   2 Na+ [extracellular] + 12-Dehydrocholic acid; 12-Oxodeoxycholic acid; 12oxo-3alpha,7alpha-Dihydroxy-5beta-cholan-24-oic acid [extracellular] -> 2 Na+ [cytosol] + 12-Dehydrocholic acid; 12-Oxodeoxycholic acid; 12oxo-3alpha,7alpha-Dihydroxy-5beta-cholan-24-oic acid [cytosol]
   Genes: SLC10A1 or SLC10A2
   Evidence: PMID 25210150, 26579438 Closed in the default model.

3967. 3-Dehydrochenodeoxycholic acid ABC bile acid transporter (MAR12147)
   ATP [cytosol] + H2O [cytosol] + 3-Dehydrochenodeoxychollyc acid; 7oxo-3alpha-hydroxy-5beta-cholan-24-oic acid [cytosol] -> ADP [cytosol] + H+ [cytosol] + Pi [cytosol] + 3-Dehydrochenodeoxychollyc acid; 7oxo-3alpha-hydroxy-5beta-cholan-24-oic acid [extracellular]
   Genes: ABCC2 or ABCB11 or ABCC3 or ABCC4
   Evidence: PMID 25210150, 26579438, 23506869 Closed in the default model.

3968. 3-Dehydrochenodeoxycholic acid transport via bicarbonate countertransport (MAR12148)
   HCO3- [cytosol] + 3-Dehydrochenodeoxychollyc acid; 7oxo-3alpha-hydroxy-5beta-cholan-24-oic acid [extracellular] -> HCO3- [extracellular] + 3-Dehydrochenodeoxychollyc acid; 7oxo-3alpha-hydroxy-5beta-cholan-24-oic acid [cytosol]
   Genes: SLCO1B3 or SLCO1B1 or SLC51A or SLC51B
   Evidence: PMID 25210150, 26579438 Closed in the default model.

3969. 3-Dehydrochenodeoxycholic acid transport via sodium cotransport (MAR12149)
   2 Na+ [extracellular] + 3-Dehydrochenodeoxychollyc acid; 7oxo-3alpha-hydroxy-5beta-cholan-24-oic acid [extracellular] -> 2 Na+ [cytosol] + 3-Dehydrochenodeoxychollyc acid; 7oxo-3alpha-hydroxy-5beta-cholan-24-oic acid [cytosol]
   Genes: SLC10A1 or SLC10A2
   Evidence: PMID 25210150, 26579438 Closed in the default model.

3970. 3-Dehydrocholic acid  ABC bile acid transporter (MAR12150)
   ATP [cytosol] + H2O [cytosol] + 3-Dehydrocholic acid; 3oxo-7alpha,12alpha-Dihydroxy-5beta-cholan-24-oic acid [cytosol] -> ADP [cytosol] + H+ [cytosol] + Pi [cytosol] + 3-Dehydrocholic acid; 3oxo-7alpha,12alpha-Dihydroxy-5beta-cholan-24-oic acid [extracellular]
   Genes: ABCC2 or ABCB11 or ABCC3 or ABCC4
   Evidence: PMID 25210150, 26579438, 23506869 Closed in the default model.

3971. 3-Dehydrocholic acid  transport via bicarbonate countertransport (MAR12151)
   HCO3- [cytosol] + 3-Dehydrocholic acid; 3oxo-7alpha,12alpha-Dihydroxy-5beta-cholan-24-oic acid [extracellular] -> HCO3- [extracellular] + 3-Dehydrocholic acid; 3oxo-7alpha,12alpha-Dihydroxy-5beta-cholan-24-oic acid [cytosol]
   Genes: SLCO1B3 or SLCO1B1 or SLC51A or SLC51B
   Evidence: PMID 25210150, 26579438 Closed in the default model.

3972. 3-Dehydrocholic acid  transport via sodium cotransport (MAR12152)
   2 Na+ [extracellular] + 3-Dehydrocholic acid; 3oxo-7alpha,12alpha-Dihydroxy-5beta-cholan-24-oic acid [extracellular] -> 2 Na+ [cytosol] + 3-Dehydrocholic acid; 3oxo-7alpha,12alpha-Dihydroxy-5beta-cholan-24-oic acid [cytosol]
   Genes: SLC10A1 or SLC10A2
   Evidence: PMID 25210150, 26579438 Closed in the default model.

3973. 3-dehydro-deoxycholic acid ABC bile acid transporter (MAR12153)
   ATP [cytosol] + H2O [cytosol] + 3-dehydro-Deoxycholate [cytosol] -> ADP [cytosol] + H+ [cytosol] + Pi [cytosol] + 3-dehydro-Deoxycholate [extracellular]
   Genes: ABCC2 or ABCB11 or ABCC3
   Evidence: PMID 25210150, 26579438 Closed in the default model.

3974. 3-dehydro-deoxycholic acid transport via bicarbonate countertransport (MAR12155)
   HCO3- [cytosol] + 3-dehydro-Deoxycholate [extracellular] -> HCO3- [extracellular] + 3-dehydro-Deoxycholate [cytosol]
   Genes: SLCO1B3 or SLCO1B1 or SLC51A or SLC51B
   Evidence: PMID 25210150, 26579438 Closed in the default model.

3975. 3-dehydro-deoxycholic acid transport via sodium cotransport (MAR12156)
   2 Na+ [extracellular] + 3-dehydro-Deoxycholate [extracellular] -> 2 Na+ [cytosol] + 3-dehydro-Deoxycholate [cytosol]
   Genes: SLC10A1 or SLC10A2
   Evidence: PMID 25210150, 26579438 Closed in the default model.

3976. 3-dehydro-lithocholic acid ABC bile acid transporter (MAR12157)
   ATP [cytosol] + H2O [cytosol] + 3-dehydro-Lithocholate [cytosol] -> ADP [cytosol] + H+ [cytosol] + Pi [cytosol] + 3-dehydro-Lithocholate [extracellular]
   Genes: ABCC2 or ABCB11 or ABCC3
   Evidence: PMID 25210150, 26579438 Closed in the default model.

3977. 3-dehydro-lithocholic acid transport via bicarbonate countertransport (MAR12159)
   HCO3- [cytosol] + 3-dehydro-Lithocholate [extracellular] -> HCO3- [extracellular] + 3-dehydro-Lithocholate [cytosol]
   Genes: SLCO1B3 or SLCO1B1 or SLC51A or SLC51B
   Evidence: PMID 25210150, 26579438 Closed in the default model.

3978. 3-dehydro-lithocholic acid transport via sodium cotransport (MAR12160)
   2 Na+ [extracellular] + 3-dehydro-Lithocholate [extracellular] -> 2 Na+ [cytosol] + 3-dehydro-Lithocholate [cytosol]
   Genes: SLC10A1 or SLC10A2
   Evidence: PMID 25210150, 26579438 Closed in the default model.

3979. 7-Dehydrochenodeoxycholic acid ABC bile acid transporter (MAR12161)
   ATP [cytosol] + H2O [cytosol] + 7-Dehydrochenodeoxycholic acid; 7oxo-3alpha-hydroxy-5beta-cholan-24-oic acid [cytosol] -> ADP [cytosol] + H+ [cytosol] + Pi [cytosol] + 7-Dehydrochenodeoxycholic acid; 7oxo-3alpha-hydroxy-5beta-cholan-24-oic acid [extracellular]
   Genes: ABCC2 or ABCB11 or ABCC3 or ABCC4
   Evidence: PMID 25210150, 26579438, 23506869 Closed in the default model.

3980. 7-Dehydrochenodeoxycholic acid transport via bicarbonate countertransport (MAR12162)
   HCO3- [cytosol] + 7-Dehydrochenodeoxycholic acid; 7oxo-3alpha-hydroxy-5beta-cholan-24-oic acid [extracellular] -> HCO3- [extracellular] + 7-Dehydrochenodeoxycholic acid; 7oxo-3alpha-hydroxy-5beta-cholan-24-oic acid [cytosol]
   Genes: SLCO1B3 or SLCO1B1 or SLC51A or SLC51B
   Evidence: PMID 25210150, 26579438 Closed in the default model.

3981. 7-Dehydrochenodeoxycholic acid transport via sodium cotransport (MAR12163)
   2 Na+ [extracellular] + 7-Dehydrochenodeoxycholic acid; 7oxo-3alpha-hydroxy-5beta-cholan-24-oic acid [extracellular] -> 2 Na+ [cytosol] + 7-Dehydrochenodeoxycholic acid; 7oxo-3alpha-hydroxy-5beta-cholan-24-oic acid [cytosol]
   Genes: SLC10A1 or SLC10A2
   Evidence: PMID 25210150, 26579438 Closed in the default model.

3982. 7-Dehydrocholic acid ABC bile acid transporter (MAR12164)
   ATP [cytosol] + H2O [cytosol] + 7-Dehydrocholic acid; 7-Oxodeoxycholic acid; 7oxo-3alpha,12alpha-Dihydroxy-5beta-cholan-24-oic acid [cytosol] -> ADP [cytosol] + H+ [cytosol] + Pi [cytosol] + 7-Dehydrocholic acid; 7-Oxodeoxycholic acid; 7oxo-3alpha,12alpha-Dihydroxy-5beta-cholan-24-oic acid [extracellular]
   Genes: ABCC2 or ABCB11 or ABCC3 or ABCC4
   Evidence: PMID 25210150, 26579438, 23506869 Closed in the default model.

3983. 7-Dehydrocholic acid transport via bicarbonate countertransport (MAR12165)
   HCO3- [cytosol] + 7-Dehydrocholic acid; 7-Oxodeoxycholic acid; 7oxo-3alpha,12alpha-Dihydroxy-5beta-cholan-24-oic acid [extracellular] -> HCO3- [extracellular] + 7-Dehydrocholic acid; 7-Oxodeoxycholic acid; 7oxo-3alpha,12alpha-Dihydroxy-5beta-cholan-24-oic acid [cytosol]
   Genes: SLCO1B3 or SLCO1B1 or SLC51A or SLC51B
   Evidence: PMID 25210150, 26579438 Closed in the default model.

3984. 7-Dehydrocholic acid transport via sodium cotransport (MAR12166)
   2 Na+ [extracellular] + 7-Dehydrocholic acid; 7-Oxodeoxycholic acid; 7oxo-3alpha,12alpha-Dihydroxy-5beta-cholan-24-oic acid [extracellular] -> 2 Na+ [cytosol] + 7-Dehydrocholic acid; 7-Oxodeoxycholic acid; 7oxo-3alpha,12alpha-Dihydroxy-5beta-cholan-24-oic acid [cytosol]
   Genes: SLC10A1 or SLC10A2
   Evidence: PMID 25210150, 26579438 Closed in the default model.

3985. Cholic acid 3-sulfate ABC bile acid transporter (MAR12171)
   ATP [cytosol] + H2O [cytosol] + Cholic acid 3-sulfate [cytosol] -> ADP [cytosol] + H+ [cytosol] + Pi [cytosol] + Cholic acid 3-sulfate [extracellular]
   Genes: ABCC2 or ABCC3 or ABCG2 or ABCC4
   Evidence: PMID 19131563, 25210150 Closed in the default model.

3986. Cholic acid 3-sulfate transport via bicarbonate countertransport (MAR12172)
   HCO3- [cytosol] + Cholic acid 3-sulfate [extracellular] -> HCO3- [extracellular] + Cholic acid 3-sulfate [cytosol]
   Genes: SLCO1B3 or SLCO1B1
   Evidence: PMID 19131563 Closed in the default model.

3987. Coprostanol ABC bile acid transporter (MAR12184)
   ATP [cytosol] + H2O [cytosol] + Coprostanol [cytosol] -> ADP [cytosol] + H+ [cytosol] + Pi [cytosol] + Coprostanol [extracellular]
   Genes: ABCC2 or ABCB11 or ABCC3 or ABCC4
   Evidence: PMID 25210150, 26579438, 23506869 Closed in the default model.

3988. Coprostanol transport via bicarbonate countertransport (MAR12185)
   HCO3- [cytosol] + Coprostanol [extracellular] -> HCO3- [extracellular] + Coprostanol [cytosol]
   Genes: SLCO1B3 or SLCO1B1 or SLC51A or SLC51B
   Evidence: PMID 25210150, 26579438 Closed in the default model.

3989. Coprostanol transport via sodium cotransport (MAR12186)
   2 Na+ [extracellular] + Coprostanol [extracellular] -> 2 Na+ [cytosol] + Coprostanol [cytosol]
   Genes: SLC10A1 or SLC10A2
   Evidence: PMID 25210150, 26579438 Closed in the default model.

3990. Deoxycholic acid 3-sulfate ABC bile acid transporter (MAR12195)
   ATP [cytosol] + H2O [cytosol] + Deoxycholic acid 3-sulfate [cytosol] -> ADP [cytosol] + H+ [cytosol] + Pi [cytosol] + Deoxycholic acid 3-sulfate [extracellular]
   Genes: ABCC2 or ABCC3 or ABCG2 or ABCC4
   Evidence: PMID 19131563, 25210150 Closed in the default model.

3991. Deoxycholic acid 3-sulfate transport via bicarbonate countertransport (MAR12196)
   HCO3- [cytosol] + Deoxycholic acid 3-sulfate [extracellular] -> HCO3- [extracellular] + Deoxycholic acid 3-sulfate [cytosol]
   Genes: SLCO1B3 or SLCO1B1
   Evidence: PMID 19131563 Closed in the default model.

3992. Glycocholic acid 3-sulfate ABC bile acid transporter (MAR12234)
   ATP [cytosol] + H2O [cytosol] + Glycocholic acid 3-sulfate [cytosol] -> ADP [cytosol] + H+ [cytosol] + Pi [cytosol] + Glycocholic acid 3-sulfate [extracellular]
   Genes: ABCC2 or ABCC3 or ABCG2 or ABCC4
   Evidence: PMID 19131563, 25210150 Closed in the default model.

3993. Glycocholic acid 3-sulfate transport via bicarbonate countertransport (MAR12235)
   HCO3- [cytosol] + Glycocholic acid 3-sulfate [extracellular] -> HCO3- [extracellular] + Glycocholic acid 3-sulfate [cytosol]
   Genes: SLCO1B3 or SLCO1B1
   Evidence: PMID 19131563 Closed in the default model.

3994. Glycochenodeoxycholic acid 3-sulfate ABC bile acid transporter (MAR12237)
   ATP [cytosol] + H2O [cytosol] + Glycochenodeoxycholic acid 3-sulfate [cytosol] -> ADP [cytosol] + H+ [cytosol] + Pi [cytosol] + Glycochenodeoxycholic acid 3-sulfate [extracellular]
   Genes: ABCC2 or ABCC3 or ABCG2 or ABCC4
   Evidence: PMID 19131563, 25210150 Closed in the default model.

3995. Glycochenodeoxycholic acid 3-sulfate via bicarbonate countertransport (MAR12238)
   HCO3- [cytosol] + Glycochenodeoxycholic acid 3-sulfate [extracellular] -> HCO3- [extracellular] + Glycochenodeoxycholic acid 3-sulfate [cytosol]
   Genes: SLCO1B3 or SLCO1B1
   Evidence: PMID 19131563 Closed in the default model.

3996. Glycodeoxycholic acid 3-sulfate ABC bile acid transporter (MAR12240)
   ATP [cytosol] + H2O [cytosol] + Glycodeoxycholic acid 3-sulfate [cytosol] -> ADP [cytosol] + H+ [cytosol] + Pi [cytosol] + Glycodeoxycholic acid 3-sulfate [extracellular]
   Genes: ABCC2 or ABCC3 or ABCG2 or ABCC4
   Evidence: PMID 19131563, 25210150 Closed in the default model.

3997. Glycodeoxycholic acid 3-sulfate via bicarbonate countertransport (MAR12241)
   HCO3- [cytosol] + Glycodeoxycholic acid 3-sulfate [extracellular] -> HCO3- [extracellular] + Glycodeoxycholic acid 3-sulfate [cytosol]
   Genes: SLCO1B3 or SLCO1B1
   Evidence: PMID 19131563 Closed in the default model.

3998. Glycoursodeoxycholic acid 3-sulfate ABC bile acid transporter (MAR12243)
   ATP [cytosol] + H2O [cytosol] + Glycoursodeoxycholic acid 3-sulfate [cytosol] -> ADP [cytosol] + H+ [cytosol] + Pi [cytosol] + Glycoursodeoxycholic acid 3-sulfate [extracellular]
   Genes: ABCC2 or ABCC3 or ABCG2 or ABCC4
   Evidence: PMID 19131563, 25210150 Closed in the default model.

3999. Glycoursodeoxycholic acid 3-sulfate via bicarbonate countertransport (MAR12244)
   HCO3- [cytosol] + Glycoursodeoxycholic acid 3-sulfate [extracellular] -> HCO3- [extracellular] + Glycoursodeoxycholic acid 3-sulfate [cytosol]
   Genes: SLCO1B3 or SLCO1B1
   Evidence: PMID 19131563 Closed in the default model.

4000. hyocholic acid ABC bile acid transporter (MAR12262)
   ATP [cytosol] + H2O [cytosol] + Hyocholic acid; gamma-Muricholate [cytosol] -> ADP [cytosol] + H+ [cytosol] + Pi [cytosol] + Hyocholic acid; gamma-Muricholate [extracellular]
   Genes: ABCC2 or ABCB11 or ABCC3
   Evidence: PMID 25210150, 26579438 Closed in the default model.

4001. hyocholic acid transport via bicarbonate countertransport (MAR12263)
   HCO3- [cytosol] + Hyocholic acid; gamma-Muricholate [extracellular] -> HCO3- [extracellular] + Hyocholic acid; gamma-Muricholate [cytosol]
   Genes: SLCO1B3 or SLCO1B1 or SLC51A or SLC51B
   Evidence: PMID 25210150, 26579438 Closed in the default model.

4002. Bile salt transport (hyocholic acid) (MAR12265)
   Hyocholic acid; gamma-Muricholate [cytosol] -> Hyocholic acid; gamma-Muricholate [endoplasmic reticulum]
   Evidence: PMID 15975683 Closed in the default model.

4003. hyocholic acid transport via sodium cotransport (MAR12264)
   2 Na+ [extracellular] + Hyocholic acid; gamma-Muricholate [extracellular] -> 2 Na+ [cytosol] + Hyocholic acid; gamma-Muricholate [cytosol]
   Genes: SLC10A1 or SLC10A2
   Evidence: PMID 25210150, 26579438 Closed in the default model.

4004. Isochenodeoxycholic acid ABC bile acid transporter (MAR12266)
   ATP [cytosol] + H2O [cytosol] + Isochenodeoxycholic acid; 3beta,7alpha-Dihydroxy-5beta-cholanic acid [cytosol] -> ADP [cytosol] + H+ [cytosol] + Pi [cytosol] + Isochenodeoxycholic acid; 3beta,7alpha-Dihydroxy-5beta-cholanic acid [extracellular]
   Genes: ABCC2 or ABCB11 or ABCC3 or ABCC4
   Evidence: PMID 25210150, 26579438, 23506869 Closed in the default model.

4005. Isochenodeoxycholic acid transport via bicarbonate countertransport (MAR12267)
   HCO3- [cytosol] + Isochenodeoxycholic acid; 3beta,7alpha-Dihydroxy-5beta-cholanic acid [extracellular] -> HCO3- [extracellular] + Isochenodeoxycholic acid; 3beta,7alpha-Dihydroxy-5beta-cholanic acid [cytosol]
   Genes: SLCO1B3 or SLCO1B1 or SLC51A or SLC51B
   Evidence: PMID 25210150, 26579438 Closed in the default model.

4006. Isochenodeoxycholic acid transport via sodium cotransport (MAR12268)
   2 Na+ [extracellular] + Isochenodeoxycholic acid; 3beta,7alpha-Dihydroxy-5beta-cholanic acid [extracellular] -> 2 Na+ [cytosol] + Isochenodeoxycholic acid; 3beta,7alpha-Dihydroxy-5beta-cholanic acid [cytosol]
   Genes: SLC10A1 or SLC10A2
   Evidence: PMID 25210150, 26579438 Closed in the default model.

4007. Isocholic acid ABC bile acid transporter (MAR12269)
   ATP [cytosol] + H2O [cytosol] + Isochenodeoxycholic acid; 3beta,7alpha,12alpha-Trihydroxy-5beta-cholanic acid [cytosol] -> ADP [cytosol] + H+ [cytosol] + Pi [cytosol] + Isochenodeoxycholic acid; 3beta,7alpha,12alpha-Trihydroxy-5beta-cholanic acid [extracellular]
   Genes: ABCC2 or ABCB11 or ABCC3 or ABCC4
   Evidence: PMID 25210150, 26579438, 23506869 Closed in the default model.

4008. Isocholic acid transport via bicarbonate countertransport (MAR12270)
   HCO3- [cytosol] + Isochenodeoxycholic acid; 3beta,7alpha,12alpha-Trihydroxy-5beta-cholanic acid [extracellular] -> HCO3- [extracellular] + Isochenodeoxycholic acid; 3beta,7alpha,12alpha-Trihydroxy-5beta-cholanic acid [cytosol]
   Genes: SLCO1B3 or SLCO1B1 or SLC51A or SLC51B
   Evidence: PMID 25210150, 26579438 Closed in the default model.

4009. Isocholic acid transport via sodium cotransport (MAR12271)
   2 Na+ [extracellular] + Isochenodeoxycholic acid; 3beta,7alpha,12alpha-Trihydroxy-5beta-cholanic acid [extracellular] -> 2 Na+ [cytosol] + Isochenodeoxycholic acid; 3beta,7alpha,12alpha-Trihydroxy-5beta-cholanic acid [cytosol]
   Genes: SLC10A1 or SLC10A2
   Evidence: PMID 25210150, 26579438 Closed in the default model.

4010. Lithocholic acid 3-sulfate ABC bile acid transporter (MAR12280)
   ATP [cytosol] + H2O [cytosol] + Lithocholic acid 3-sulfate [cytosol] -> ADP [cytosol] + H+ [cytosol] + Pi [cytosol] + Lithocholic acid 3-sulfate [extracellular]
   Genes: ABCC2 or ABCC3 or ABCG2 or ABCC4
   Evidence: PMID 19131563, 25210150 Closed in the default model.

4011. Lithocholic acid 3-sulfate transport via bicarbonate countertransport (MAR12281)
   HCO3- [cytosol] + Lithocholic acid 3-sulfate [extracellular] -> HCO3- [extracellular] + Lithocholic acid 3-sulfate [cytosol]
   Genes: SLCO1B3 or SLCO1B1
   Evidence: PMID 19131563 Closed in the default model.

4012. Taurocholic acid 3-sulfate ABC bile acid transporter (MAR12284)
   ATP [cytosol] + H2O [cytosol] + Taurocholic acid 3-sulfate [cytosol] -> ADP [cytosol] + H+ [cytosol] + Pi [cytosol] + Taurocholic acid 3-sulfate [extracellular]
   Genes: ABCC2 or ABCC3 or ABCG2 or ABCC4
   Evidence: PMID 19131563, 25210150 Closed in the default model.

4013. Taurocholic acid 3-sulfate transport via bicarbonate countertransport (MAR12285)
   HCO3- [cytosol] + Taurocholic acid 3-sulfate [extracellular] -> HCO3- [extracellular] + Taurocholic acid 3-sulfate [cytosol]
   Genes: SLCO1B3 or SLCO1B1
   Evidence: PMID 19131563 Closed in the default model.

4014. Taurochenodeoxycholic acid 3-sulfate ABC bile acid transporter (MAR12287)
   ATP [cytosol] + H2O [cytosol] + Taurochenodeoxycholic acid 3-sulfate [cytosol] -> ADP [cytosol] + H+ [cytosol] + Pi [cytosol] + Taurochenodeoxycholic acid 3-sulfate [extracellular]
   Genes: ABCC2 or ABCC3 or ABCG2 or ABCC4
   Evidence: PMID 19131563, 25210150 Closed in the default model.

4015. Taurochenodeoxycholic acid 3-sulfate transport via bicarbonate countertransport (MAR12288)
   HCO3- [cytosol] + Taurochenodeoxycholic acid 3-sulfate [extracellular] -> HCO3- [extracellular] + Taurochenodeoxycholic acid 3-sulfate [cytosol]
   Genes: SLCO1B3 or SLCO1B1
   Evidence: PMID 19131563 Closed in the default model.

4016. Taurodeoxycholic acid 3-sulfate ABC bile acid transporter (MAR12291)
   ATP [cytosol] + H2O [cytosol] + Taurodeoxycholic acid 3-sulfate [cytosol] -> ADP [cytosol] + H+ [cytosol] + Pi [cytosol] + Taurodeoxycholic acid 3-sulfate [extracellular]
   Genes: ABCC2 or ABCC3 or ABCG2 or ABCC4
   Evidence: PMID 19131563, 25210150 Closed in the default model.

4017. Taurodeoxycholic acid 3-sulfate transport via bicarbonate countertransport (MAR12292)
   HCO3- [cytosol] + Taurodeoxycholic acid 3-sulfate [extracellular] -> HCO3- [extracellular] + Taurodeoxycholic acid 3-sulfate [cytosol]
   Genes: SLCO1B3 or SLCO1B1
   Evidence: PMID 19131563 Closed in the default model.

4018. taurohyocholic acid ABC bile acid transporter (MAR12294)
   ATP [cytosol] + H2O [cytosol] + Taurohyocholic acid; N-(3alpha,6alpha,7alpha-Trihydroxy-5beta-cholan-24-oyl)taurine [cytosol] -> ADP [cytosol] + H+ [cytosol] + Pi [cytosol] + Taurohyocholic acid; N-(3alpha,6alpha,7alpha-Trihydroxy-5beta-cholan-24-oyl)taurine [extracellular]
   Genes: ABCC2 or ABCB11 or ABCC3
   Evidence: PMID 25210150, 26579438 Closed in the default model.

4019. taurohyocholic acid transport via bicarbonate countertransport (MAR12295)
   HCO3- [cytosol] + Taurohyocholic acid; N-(3alpha,6alpha,7alpha-Trihydroxy-5beta-cholan-24-oyl)taurine [extracellular] -> HCO3- [extracellular] + Taurohyocholic acid; N-(3alpha,6alpha,7alpha-Trihydroxy-5beta-cholan-24-oyl)taurine [cytosol]
   Genes: SLCO1B3 or SLCO1B1 or SLC51A or SLC51B
   Evidence: PMID 25210150, 26579438 Closed in the default model.

4020. taurohyocholic acid transport via sodium cotransport (MAR12296)
   2 Na+ [extracellular] + Taurohyocholic acid; N-(3alpha,6alpha,7alpha-Trihydroxy-5beta-cholan-24-oyl)taurine [extracellular] -> 2 Na+ [cytosol] + Taurohyocholic acid; N-(3alpha,6alpha,7alpha-Trihydroxy-5beta-cholan-24-oyl)taurine [cytosol]
   Genes: SLC10A1 or SLC10A2
   Evidence: PMID 25210150, 26579438 Closed in the default model.

4021. Tauroursodeoxycholic acid 3-sulfate ABC bile acid transporter (MAR12297)
   ATP [cytosol] + H2O [cytosol] + Tauroursodeoxycholic acid 3-sulfate [cytosol] -> ADP [cytosol] + H+ [cytosol] + Pi [cytosol] + Tauroursodeoxycholic acid 3-sulfate [extracellular]
   Genes: ABCC2 or ABCC3 or ABCG2 or ABCC4
   Evidence: PMID 19131563, 25210150 Closed in the default model.

4022. Tauroursodeoxycholic acid 3-sulfate transport via bicarbonate countertransport (MAR12298)
   HCO3- [cytosol] + Tauroursodeoxycholic acid 3-sulfate [extracellular] -> HCO3- [extracellular] + Tauroursodeoxycholic acid 3-sulfate [cytosol]
   Genes: SLCO1B3 or SLCO1B1
   Evidence: PMID 19131563 Closed in the default model.

4023. Ursocholic acid ABC bile acid transporter (MAR12300)
   ATP [cytosol] + H2O [cytosol] + Ursocholic acid; 3alpha,7beta,12alpha-Trihydroxy-5beta-cholan-24-oic acid; 3alpha,7beta,12alpha-Trihydroxy-5beta-cholanic acid; 7beta-Hydroxyisocholic acid; 7-Epicholic acid [cytosol] -> ADP [cytosol] + H+ [cytosol] + Pi [cytosol] + Ursocholic acid; 3alpha,7beta,12alpha-Trihydroxy-5beta-cholan-24-oic acid; 3alpha,7beta,12alpha-Trihydroxy-5beta-cholanic acid; 7beta-Hydroxyisocholic acid; 7-Epicholic acid [extracellular]
   Genes: ABCC2 or ABCB11 or ABCC3 or ABCC4
   Evidence: PMID 25210150, 26579438, 23506869 Closed in the default model.

4024. Ursocholic acid transport via bicarbonate countertransport (MAR12301)
   HCO3- [cytosol] + Ursocholic acid; 3alpha,7beta,12alpha-Trihydroxy-5beta-cholan-24-oic acid; 3alpha,7beta,12alpha-Trihydroxy-5beta-cholanic acid; 7beta-Hydroxyisocholic acid; 7-Epicholic acid [extracellular] -> HCO3- [extracellular] + Ursocholic acid; 3alpha,7beta,12alpha-Trihydroxy-5beta-cholan-24-oic acid; 3alpha,7beta,12alpha-Trihydroxy-5beta-cholanic acid; 7beta-Hydroxyisocholic acid; 7-Epicholic acid [cytosol]
   Genes: SLCO1B3 or SLCO1B1 or SLC51A or SLC51B
   Evidence: PMID 25210150, 26579438 Closed in the default model.

4025. Ursocholic acid transport via sodium cotransport (MAR12302)
   2 Na+ [extracellular] + Ursocholic acid; 3alpha,7beta,12alpha-Trihydroxy-5beta-cholan-24-oic acid; 3alpha,7beta,12alpha-Trihydroxy-5beta-cholanic acid; 7beta-Hydroxyisocholic acid; 7-Epicholic acid [extracellular] -> 2 Na+ [cytosol] + Ursocholic acid; 3alpha,7beta,12alpha-Trihydroxy-5beta-cholan-24-oic acid; 3alpha,7beta,12alpha-Trihydroxy-5beta-cholanic acid; 7beta-Hydroxyisocholic acid; 7-Epicholic acid [cytosol]
   Genes: SLC10A1 or SLC10A2
   Evidence: PMID 25210150, 26579438 Closed in the default model.

4026. MAR10082
   ATP [cytosol] + H2O [cytosol] + omega-muricholic acid [cytosol] -> ADP [cytosol] + H+ [cytosol] + Pi [cytosol] + omega-muricholic acid [extracellular]
   Genes: ABCB11 or ABCC3
   Evidence: PMID 17404808, 19498215 Closed in the default model.

4027. MAR10118
   2 Na+ [extracellular] + omega-muricholic acid [extracellular] -> 2 Na+ [cytosol] + omega-muricholic acid [cytosol]
   Genes: SLC10A1
   Evidence: PMID 17404808, 19498215 Closed in the default model.

4028. MAR10103
   ATP [cytosol] + H2O [cytosol] + hyocholic acid [cytosol] -> ADP [cytosol] + H+ [cytosol] + Pi [cytosol] + hyocholic acid [extracellular]
   Genes: ABCB11 or ABCC3
   Evidence: PMID 17404808, 19498215 Closed in the default model.

4029. MAR10119
   2 Na+ [extracellular] + hyocholic acid [extracellular] -> 2 Na+ [cytosol] + hyocholic acid [cytosol]
   Genes: SLC10A1
   Evidence: PMID 17404808, 19498215 Closed in the default model.

4030. MAR10110
   ATP [cytosol] + H2O [cytosol] + dehydrocholic acid [cytosol] -> ADP [cytosol] + H+ [cytosol] + Pi [cytosol] + dehydrocholic acid [extracellular]
   Genes: ABCB11 or ABCC3
   Evidence: PMID 17404808, 19498215 Closed in the default model.

4031. MAR10120
   2 Na+ [extracellular] + dehydrocholic acid [extracellular] -> 2 Na+ [cytosol] + dehydrocholic acid [cytosol]
   Genes: SLC10A1
   Evidence: PMID 17404808, 19498215 Closed in the default model.

4032. MAR10125
   ATP [cytosol] + H2O [cytosol] + tauro-hyodeoxycholic acid [cytosol] -> ADP [cytosol] + H+ [cytosol] + Pi [cytosol] + tauro-hyodeoxycholic acid [extracellular]
   Genes: ABCB11 or ABCC3
   Evidence: PMID 17404808, 19498215 Closed in the default model.

4033. MAR10127
   2 Na+ [extracellular] + tauro-hyodeoxycholic acid [extracellular] -> 2 Na+ [cytosol] + tauro-hyodeoxycholic acid [cytosol]
   Genes: SLC10A1
   Evidence: PMID 17404808, 19498215 Closed in the default model.

Boundary reactions, extracellular, both ways: lathosterol.